Reactions with no subsystem in Streptococcus pneumoniae serotype 19F (strain G54) (part 2 of 4)
Subsystem of Path2Models BMID000000140960, a genome-scale metabolic model of Streptococcus pneumoniae serotype 19F (strain G54). It holds 492 reactions and 291 genes.

130. MNXR20008_i, EC 4.2.1.59
   H2O + a trans hexadecenoyl-[acp] ⇌ an (R)-3-hydroxypalmitoyl-[acp]  (intracellular)

131. MNXR64021_i, EC 1.1.1.100
   H(+) + a cis-delta11-3-oxo-C30:1-[acp] + NADPH ⇌ a cis-delta11-3-hydroxyC30:1-[acp] + NADP(+)  (intracellular)

132. MNXR64035_i, EC 1.1.1.100
   H(+) + a cis-delta9-3-oxo-C28:1-[acp] + NADPH ⇌ a cis-delta9-3-hydroxyC28:1-[acp] + NADP(+)  (intracellular)

133. MNXR64079_i, EC 1.1.1.100
   H(+) + a cis,cis-delta17,29-3-oxo-C48:2-[acp] + NADPH ⇌ a cis,cis-delta17,29-3-hydroxyC48:2-[acp] + NADP(+)  (intracellular)
   Genes: MetaCyc_GCA3_387_MONOMER or MetaCyc_GCA3_723_MONOMER

134. MNXR21506_i, EC 1.1.1.100
   H(+) + a 3-oxo-glutaryl-[acp] methyl ester + NADPH ⇌ a 3R-hydroxyglutaryl-[acp] methyl ester + NADP(+)  (intracellular)

135. MNXR23888_i, EC 1.1.1.100
   H(+) + a 3-oxo-petroslinoyl-[acp] + NADPH ⇌ a (R)-3-hydroxypetroselinoyl-[acp] + NADP(+)  (intracellular)

136. MNXR64039_i, EC 1.1.1.100
   H(+) + a cis-delta13-3-oxo-C32:1-[acp] + NADPH ⇌ a cis-delta13-3-hydroxyC32:1-[acp] + NADP(+)  (intracellular)

137. MNXR64051_i, EC 1.1.1.100
   H(+) + a cis-delta15-3-oxo-C34:1-[acp] + NADPH ⇌ a cis-delta15-3-hydroxyC34:1-[acp] + NADP(+)  (intracellular)

138. MNXR64059_i, EC 1.1.1.100
   H(+) + a cis,cis-delta19,37-3-oxo-C56:2-[acp] + NADPH ⇌ a cis,cis-delta19,37-3-hydroxy-C56:2-[acp] + NADP(+)  (intracellular)
   Genes: MetaCyc_GCA3_387_MONOMER or MetaCyc_GCA3_723_MONOMER

139. MNXR64065_i, EC 1.1.1.100
   H(+) + a cis,cis-delta15,27-3-oxo-C46:2-[acp] + NADPH ⇌ a cis,cis-delta15,27-3-hydroxyC46:2-[acp] + NADP(+)  (intracellular)
   Genes: MetaCyc_GCA3_387_MONOMER or MetaCyc_GCA3_723_MONOMER

140. MNXR64073_i, EC 1.1.1.100
   H(+) + a cis,cis-delta9,27-3-oxo-C46:2-[acp] + NADPH ⇌ a cis,cis-delta9,27-3-hydroxyC46:2-[acp] + NADP(+)  (intracellular)
   Genes: MetaCyc_GCA3_387_MONOMER or MetaCyc_GCA3_723_MONOMER

141. MNXR64052_i, EC 1.1.1.100
   H(+) + a cis-delta7-3-oxo-C26:1-[acp] + NADPH ⇌ a cis-delta7-3-hydroxyC26:1-[acp] + NADP(+)  (intracellular)

142. MNXR23878_i, EC 1.1.1.100
   H(+) + NADPH + a 3-oxo-myristoyl-[acp] ⇌ NADP(+) + an (3R)-3-hydroxymyristoyl-[acp]  (intracellular)

143. MNXR23879_i, EC 4.2.1.59
   H2O + a trans tetradec-2-enoyl-[acp] ⇌ an (3R)-3-hydroxymyristoyl-[acp]  (intracellular)
   Genes: MetaCyc_GCA3_390_MONOMER

144. MNXR64011_i, EC 1.1.1.100
   H(+) + a cis,cis-delta13,31-3-oxo-C50:2-[acp] + NADPH ⇌ a cis,cis-delta13,31-3-hydroxy C50:2-[acp] + NADP(+)  (intracellular)
   Genes: MetaCyc_GCA3_387_MONOMER or MetaCyc_GCA3_723_MONOMER

145. MNXR23868_i, EC 1.1.1.100
   H(+) + NADPH + a 3-oxo-octanoyl-[acp] ⇌ a (R)-3-hydroxyoctanoyl-[acp] + NADP(+)  (intracellular)

146. MNXR20007_i, EC 4.2.1.59
   H2O + a trans oct-2-enoyl-[acp] ⇌ a (R)-3-hydroxyoctanoyl-[acp]  (intracellular)

147. MNXR64037_i, EC 1.1.1.100
   H(+) + a cis,cis-delta9,21-3-oxo-C40:2-[acp] + NADPH ⇌ a cis,cis-delta9,21-3-hydroxyC40:2-[acp] + NADP(+)  (intracellular)
   Genes: MetaCyc_GCA3_387_MONOMER or MetaCyc_GCA3_723_MONOMER

148. MNXR23871_i, EC 1.1.1.100
   H(+) + NADPH + a 3-oxo-decanoyl-[acp] ⇌ NADP(+) + an (R)-3-hydroxydecanoyl-[acp]  (intracellular)

149. MNXR20342_i, EC 4.2.1.59
   H2O + a trans-Δ2-decenoyl-[acp] ⇌ an (R)-3-hydroxydecanoyl-[acp]  (intracellular)

150. MNXR64025_i, EC 1.1.1.100
   H(+) + a cis,cis-delta17,35-3-oxo-C54:2-[acp] + NADPH ⇌ a cis,cis-delta17,35-3-hydroxyC54:2-[acp] + NADP(+)  (intracellular)
   Genes: MetaCyc_GCA3_387_MONOMER or MetaCyc_GCA3_723_MONOMER

151. MNXR64058_i, EC 1.1.1.100
   H(+) + a cis,cis-delta5,17-3-oxo-C36:2-[acp] + NADPH ⇌ a cis,cis-delta5,17-3-hydroxyC36:2[acp] + NADP(+)  (intracellular)
   Genes: MetaCyc_GCA3_387_MONOMER or MetaCyc_GCA3_723_MONOMER

152. MNXR23874_i, EC 1.1.1.100
   H(+) + NADPH + a 3-oxo-dodecanoyl-[acp] ⇌ a (R)-3-hydroxydodecanoyl-[acp] + NADP(+)  (intracellular)

153. MNXR23875_i, EC 4.2.1.59
   H2O + a trans dodec-2-enoyl-[acp] ⇌ a (R)-3-hydroxydodecanoyl-[acp]  (intracellular)

154. MNXR64075_i, EC 1.1.1.100
   H(+) + a cis,cis-delta11,23-3-oxo-C42:2-[acp] + NADPH ⇌ a cis,cis-delta11,23-3-hydroxyC42:2-[acp] + NADP(+)  (intracellular)
   Genes: MetaCyc_GCA3_387_MONOMER or MetaCyc_GCA3_723_MONOMER

155. primary_alcohol:NADP+ oxidoreductase (MNXR14636_i), EC 1.1.1.2, 1.1.1.71
   H(+) + aldehyde + NADPH ⇌ NADP(+) + a primary alcohol  (intracellular)
   Genes: MetaCyc_GCA3_268_MONOMER or MetaCyc_GCA3_1164_MONOMER or MetaCyc_GCA3_1738_MONOMER or MetaCyc_GCA3_1739_MONOMER or MetaCyc_GCA3_1968_MONOMER or MetaCyc_GCA3_2093_MONOMER
   KEGG R00625, R07328

156. alpha-L-fucoside fucohydrolase (MNXR56524_i), EC 3.2.1.51
   H2O + alpha-L-fucoside ⇌ L-fucose + a primary alcohol  (intracellular)
   Genes: MetaCyc_GCA3_2101_MONOMER
   KEGG R03162

157. MNXR37387_i, EC 1.1.2.8
   a primary alcohol + 2 an oxidized cytochrome c550 ⇌ aldehyde + 2 a reduced cytochrome c550  (intracellular)
   Genes: MetaCyc_GCA3_268_MONOMER or MetaCyc_GCA3_1164_MONOMER or MetaCyc_GCA3_1738_MONOMER or MetaCyc_GCA3_1739_MONOMER or MetaCyc_GCA3_1968_MONOMER or MetaCyc_GCA3_2093_MONOMER

158. alcohol:azurin oxidoreductase (MNXR37389_i), EC 1.1.9.1
   a primary alcohol + an oxidized azurin ⇌ aldehyde + a reduced azurin  (intracellular)
   Genes: MetaCyc_GCA3_268_MONOMER or MetaCyc_GCA3_1164_MONOMER or MetaCyc_GCA3_1738_MONOMER or MetaCyc_GCA3_1739_MONOMER or MetaCyc_GCA3_1968_MONOMER or MetaCyc_GCA3_2093_MONOMER
   KEGG R09480

159. MNXR37386_i, EC 1.1.2.7
   2 an oxidized cytochrome cL + a primary alcohol ⇌ 2 a reduced cytochrome cL + aldehyde  (intracellular)
   Genes: MetaCyc_GCA3_268_MONOMER or MetaCyc_GCA3_1164_MONOMER or MetaCyc_GCA3_1738_MONOMER or MetaCyc_GCA3_1739_MONOMER or MetaCyc_GCA3_1968_MONOMER or MetaCyc_GCA3_2093_MONOMER

160. MNXR63926_i, EC 1.11.1.15
   thioredoxin + alkyl hydroperoxide ⇌ thioredoxin disulfide + H2O + a primary alcohol  (intracellular)
   Genes: MetaCyc_GCA3_1559_MONOMER

161. 6-Phospho-beta-D-galactoside 6-phosphogalactohydrolase (MNXR56526_i), EC 3.2.1.85
   6-phospho-beta-D-galactoside + H2O ⇌ D-galactose 6-phosphate + a primary alcohol  (intracellular)
   Genes: MetaCyc_GCA3_433_MONOMER or MetaCyc_GCA3_1081_MONOMER
   KEGG R03255

162. MNXR64198_i
   thioredoxin ⇌ thioredoxin disulfide + 2 e(-)  (intracellular)

163. MNXR63596_i, EC 1.8.4.11
   thioredoxin + a protein-L-methionine-(S)-S-oxide ⇌ thioredoxin disulfide + H2O + L-methionine zwitterion  (intracellular)
   Genes: MetaCyc_GCA3_1299_MONOMER or MetaCyc_GCA3_601_MONOMER

164. MNXR57577_i, EC 4.1.99.17
   3 H(+) + 5'-deoxyadenosine + formate + L-methionine zwitterion + 4-amino-2-methyl-5-phosphonatomethylpyrimidine(2-) + carbon monoxide ⇌ S-adenosyl-L-methionine + 5-amino-1-(5-phosphonato-D-ribosyl)imidazol-3-ium  (intracellular)

165. MNXR49698_i, EC 2.1.1.-
   S-adenosyl-L-homocysteine + a methylated methyl acceptor ⇌ S-adenosyl-L-methionine + a demethylated methyl acceptor  (intracellular)

166. R02961 (MNXR19359_i), EC 2.1.1.72
   H(+) + DNA-6-Methyl-Amino-Purines + S-adenosyl-L-homocysteine ⇌ DNA-Adenines + S-adenosyl-L-methionine  (intracellular)
   Genes: MetaCyc_GCA3_462_MONOMER or MetaCyc_GCA3_1733_MONOMER
   KEGG R02961

167. MNXR20781_i, EC 1.97.1.-
   S-adenosyl-L-methionine + an inactive ribonucleoside triphosphate reductase ⇌ an active ribonucleoside triphosphate reductase + 5'-deoxyadenosine + L-methionine zwitterion  (intracellular)
   Genes: MetaCyc_GCA3_192_MONOMER

168. MNXR49917_i, EC 1.97.1.4
   S-adenosyl-L-methionine + a reduced flavodoxin + a [formate C acetyltransferase]-glycine ⇌ a [formate C acetyltransferase]-glycin -2-yl radical + a flavodoxin semiquinone + 5'-deoxyadenosine + L-methionine zwitterion  (intracellular)
   Genes: MetaCyc_GCA3_1876_MONOMER

169. MNXR49040_i, EC 2.8.1.6
   H(+) + biotin + 2 5'-deoxyadenosine + 2 L-methionine zwitterion + an unsulfurated sulfur acceptor ⇌ dethiobiotin(1-) + 2 S-adenosyl-L-methionine + S-sulfanyl-[acceptor]  (intracellular)
   Genes: MetaCyc_GCA3_713_MONOMER

170. MNXR49618_i
   an L-cysteine desulfurase + S-sulfanyl-[acceptor] ⇌ an [L-cysteine desulfurase]-S-sulfanyl-L-cysteine + a sulfur acceptor  (intracellular)
   Genes: MetaCyc_GCA3_792_MONOMER

171. MNXR24160_i, EC 2.8.1.7
   L-cysteine zwitterion + an L-cysteine desulfurase ⇌ L-alanine zwitterion + an [L-cysteine desulfurase]-S-sulfanyl-L-cysteine  (intracellular)
   Genes: MetaCyc_GCA3_792_MONOMER

172. MNXR49832_i, EC 2.8.1.7
   L-cysteine zwitterion + a [ThiI sulfur-carrier protein]-L-cysteine ⇌ a [ThiI sulfur-carrier protein]-S-sulfanylcysteine + L-alanine zwitterion  (intracellular)
   Genes: MetaCyc_GCA3_792_MONOMER

173. MNXR24016_i
   a ThiI sulfur-carrier protein + AMP + a thiocarboxy-adenylated-[ThiS-Protein] ⇌ a [ThiI sulfur-carrier protein]-S-sulfanylcysteine + a carboxy-adenylated-[ThiS sulfur-carrier protein]  (intracellular)

174. MNXR24017_i, EC 2.7.7.73
   diphosphate(3-) + a carboxy-adenylated-[ThiS sulfur-carrier protein] ⇌ a ThiS sulfur-carrier protein + ATP  (intracellular)

175. MNXR24802_i, EC 2.8.1.10
   2-iminoacetate + 1-deoxy-D-xylulose 5-phosphate(2-) + a thiocarboxy-adenylated-[ThiS-Protein] ⇌ a ThiS sulfur-carrier protein + 2 H2O + (R,Z)- 2-(2-carboxy-4-methylthiazol-5(2H)-ylidene)ethyl phosphate  (intracellular)

176. MNXR62641_i, EC 2.5.1.3
   2 H(+) + 2-Methyl-4-amino-5-hydroxymethylpyrimidine diphosphate + (R,Z)- 2-(2-carboxy-4-methylthiazol-5(2H)-ylidene)ethyl phosphate ⇌ diphosphate(3-) + CO(2) + thiamine(1+) monophosphate(2-)  (intracellular)
   Genes: MetaCyc_GCA3_651_MONOMER or MetaCyc_GCA3_658_MONOMER

177. MNXR62640_i, EC 2.5.1.3
   2 H(+) + 2-Methyl-4-amino-5-hydroxymethylpyrimidine diphosphate + 2-(2-carboxy-4-methylthiazol-5-yl)ethyl phosphate ⇌ diphosphate(3-) + CO(2) + thiamine(1+) monophosphate(2-)  (intracellular)
   Genes: MetaCyc_GCA3_651_MONOMER or MetaCyc_GCA3_658_MONOMER

178. R09094 (MNXR55423_i)
   H(+) + formate ⇌ CO(2) + H2  (intracellular)
   KEGG R09094

179. MNXR20389_i, EC 1.4.4.2
   glycine + a [glycine-cleavage complex H protein] N6-lipoyl-L-lysine ⇌ a [glycine-cleavage complex H protein] N6-aminomethyldihydrolipoyl-L-lysine + CO(2)  (intracellular)

180. MNXR20390_i, EC 2.1.2.10
   a [glycine-cleavage complex H protein] N6-aminomethyldihydrolipoyl-L-lysine + (6S)-5,6,7,8-tetrahydrofolate ⇌ a [glycine-cleavage complex H protein] N6-dihydrolipoyl-L-lysine + NH4(+) + (6R)-5,10-methylenetetrahydrofolate  (intracellular)

181. MNXR23378_i, EC 1.8.1.4
   H(+) + NADH(2-) + a [glycine-cleavage complex H protein] N6-lipoyl-L-lysine ⇌ a [glycine-cleavage complex H protein] N6-dihydrolipoyl-L-lysine + NAD(+)  (intracellular)

182. Dihydrolipoamide:NAD+ oxidoreductase (MNXR55548_i), EC 1.8.1.4
   H(+) + NADH(2-) + lipoamide ⇌ (R)-dihydrolipoamide + NAD(+)  (intracellular)
   Genes: MetaCyc_GCA3_1062_MONOMER
   KEGG R01698

183. MNXR22918_i, EC 1.8.1.4
   H(+) + NADH(2-) + an [apo BCAA dehydrogenase E2 protein] N6-lipoyl-L-lysine ⇌ an [apo BCAA dehydrogenase E2 protein] N6-dihydrolipoyl-L-lysine + NAD(+)  (intracellular)
   Genes: MetaCyc_GCA3_1062_MONOMER

184. MNXR19382_i, EC 2.3.1.168
   isobutyryl-CoA + an [apo BCAA dehydrogenase E2 protein] N6-dihydrolipoyl-L-lysine ⇌ an [apo BCAA dehydrogenase E2 protein] N6-S-[2-methylpropanoyl]dihydrolipoyl-L-lysine + CoA  (intracellular)

185. MNXR61463_i, EC 1.2.4.4
   H(+) + 3-methyl-2-oxobutanoate + an [apo BCAA dehydrogenase E2 protein] N6-lipoyl-L-lysine ⇌ an [apo BCAA dehydrogenase E2 protein] N6-S-[2-methylpropanoyl]dihydrolipoyl-L-lysine + CO(2)  (intracellular)

186. R03758 (MNXR731_i), EC 1.1.1.103
   2 H(+) + L-2-amino-3-oxobutanoate ⇌ ammonioacetone + CO(2)  (intracellular)
   KEGG R03758

187. MNXR24112_i, EC 1.2.4.1
   H(+) + pyruvate + a [pyruvate dehydrogenase E2 protein] N6-lipoyl-L-lysine ⇌ CO(2) + a [pyruvate dehydrogenase E2 protein] N6-S-acetyldihydrolipoyl-L-lysine  (intracellular)
   Genes: MetaCyc_GCA3_1064_MONOMER

188. MNXR62612_i
   Thiamine diphosphate + a [pyruvate dehydrogenase E2 protein] N6-S-acetyldihydrolipoyl-L-lysine ⇌ a [pyruvate dehydrogenase E2 protein] N6-lipoyl-L-lysine + 2-Hydroxyethyl-ThPP  (intracellular)
   Genes: MetaCyc_GCA3_1064_MONOMER

189. 2-Acetolactate pyruvate-lyase (carboxylating) (MNXR56370_i), EC 2.2.1.6
   pyruvate + 2-Hydroxyethyl-ThPP ⇌ H(+) + 2-acetyllactate + Thiamine diphosphate  (intracellular)
   Genes: SPG_0407 or SPG_0408
   KEGG R03050, R04672

190. MNXR57101_i, EC 2.7.6.2
   H(+) + AMP + Thiamine diphosphate ⇌ ATP + thiamine(1+)  (intracellular)
   Genes: MetaCyc_GCA3_1881_MONOMER

191. MNXR5047_i, EC 3.1.3.2
   H2O + thiamine(1+) monophosphate(2-) ⇌ thiamine(1+) + phosphate  (intracellular)
   Genes: MetaCyc_GCA3_1939_MONOMER

192. MNXR22886_i, EC 4.1.1.72
   H(+) + 3-methyl-2-oxobutanoate ⇌ CO(2) + isobutyraldehyde  (intracellular)
   Genes: MetaCyc_GCA3_407_MONOMER

193. 3-methyl-2-oxobutanoate:NAD+ oxidoreductase (CoA-mehtylpropanoylating) (MNXR3956_i), EC 1.2.1.25
   CoA + 3-methyl-2-oxobutanoate + NAD(+) ⇌ NADH(2-) + CO(2) + isobutyryl-CoA  (intracellular)
   KEGG R01210

194. MNXR63219_i
   H(+) + a 2(R)-hydroperoxy fatty acid ⇌ CO(2) + H2O + fatty aldehyde  (intracellular)

195. MNXR62024_i, EC 1.3.8.-
   H(+) + isobutyryl-CoA + FAD ⇌ H(+) + FADH2 + methylacrylyl-CoA  (intracellular)

196. MNXR62029_i, EC 4.2.1.17
   H2O + methylacrylyl-CoA ⇌ 3-hydroxy-2-methylpropanoyl-CoA(4-)  (intracellular)
   Genes: MetaCyc_GCA3_381_MONOMER

197. 3-Hydroxy-2-methylpropanoyl-CoA hydrolase (MNXR5724_i), EC 3.1.2.4
   H(+) + CoA + 3-hydroxy-2-isobutyrate ⇌ 3-hydroxy-2-methylpropanoyl-CoA(4-) + H2O  (intracellular)
   Genes: MetaCyc_GCA3_381_MONOMER
   KEGG R03352

198. MNXR22917_i, EC 1.8.1.4
   H(+) + NADH(2-) + a [2-oxoglutarate dehydrogenase E2 protein] N6-lipoyl-L-lysine ⇌ a [2-oxoglutarate dehydrogenase E2 protein] N6-dihydrolipoyl-L-lysine + NAD(+)  (intracellular)
   Genes: MetaCyc_GCA3_1062_MONOMER

199. MNXR61473_i, EC 1.8.1.4
   H(+) + NADH(2-) + a [lipoyl-carrier protein] N6-lipoyl-L-lysine ⇌ a [lipoyl-carrier protein] N6-dihydrolipoyl-L-lysine + NAD(+)  (intracellular)
   Genes: MetaCyc_GCA3_1062_MONOMER

200. RXN66-478
   phytol + NAD(+) ⇌ phytenal: C20H38O + NADH(2-) + H(+)  (intracellular)
   Genes: MetaCyc_GCA3_268_MONOMER or MetaCyc_GCA3_1164_MONOMER or MetaCyc_GCA3_1738_MONOMER or MetaCyc_GCA3_1739_MONOMER or MetaCyc_GCA3_1968_MONOMER or MetaCyc_GCA3_2093_MONOMER or MetaCyc_GCA3_1936_MONOMER

201. MNXR22348_i
   NADH(2-) + H2O ⇌ (6S)-6beta-hydroxy-1,4,5,6-tetrahydronicotinamide adenine dinucleotide  (intracellular)

202. MNXR21100_i, EC 1.1.1.1
   H(+) + NADH(2-) + 3-methoxy-4-hydroxyphenylglycolaldehyde ⇌ 3-methoxy-4-hydroxyphenylglycol + NAD(+)  (intracellular)
   Genes: MetaCyc_GCA3_268_MONOMER or MetaCyc_GCA3_1164_MONOMER or MetaCyc_GCA3_1738_MONOMER or MetaCyc_GCA3_1739_MONOMER or MetaCyc_GCA3_1968_MONOMER or MetaCyc_GCA3_2093_MONOMER or MetaCyc_GCA3_1936_MONOMER

203. Secondary_alcohol:NAD+ oxidoreductase (MNXR8926_i), EC 1.1.1.1, 1.1.1.-
   H(+) + NADH(2-) + ketone ⇌ a secondary alcohol + NAD(+)  (intracellular)
   Genes: MetaCyc_GCA3_268_MONOMER or MetaCyc_GCA3_1164_MONOMER or MetaCyc_GCA3_1738_MONOMER or MetaCyc_GCA3_1739_MONOMER or MetaCyc_GCA3_1968_MONOMER or MetaCyc_GCA3_2093_MONOMER or MetaCyc_GCA3_1936_MONOMER
   KEGG R00624

204. MNXR61938_i, EC 6.5.1.2
   DNA + NAD(+) + (deoxynucleotides)(m) ⇌ AMP + beta-nicotinamide D-ribonucleotide + (deoxynucleotides)(m)  (intracellular)
   Genes: MetaCyc_GCA3_1035_MONOMER

205. MNXR22914_i, EC 1.1.1.1
   H(+) + NADH(2-) + 3-methylthiopropanal ⇌ 3-methylthiopropanol + NAD(+)  (intracellular)
   Genes: MetaCyc_GCA3_268_MONOMER or MetaCyc_GCA3_1164_MONOMER or MetaCyc_GCA3_1738_MONOMER or MetaCyc_GCA3_1739_MONOMER or MetaCyc_GCA3_1968_MONOMER or MetaCyc_GCA3_2093_MONOMER or MetaCyc_GCA3_1936_MONOMER

206. RXN0-7024
   (-)-ureidoglycolate + NAD(+) ⇌ oxalurate + NADH(2-) + H(+)  (intracellular)

207. MNXR22349_i
   NADH(2-) + H2O ⇌ (6R)-6beta-hydroxy-1,4,5,6-tetrahydronicotinamide adenine dinucleotide  (intracellular)

208. Cystathionine L-homocysteine-lyase (deaminating) (MNXR14767_i), EC 4.4.1.8
   H2O + cystathionine ⇌ homocysteine zwitterion + NH4(+) + pyruvate  (intracellular)
   Genes: SPG_1449
   KEGG R01285

209. MNXR21402_i
   N-acetylmuramoyl-L-alanyl-D-isoglutaminyl-N-(β-D-asparatyl)-L-lysyl-D-alanine-diphosphoundecaprenyl-N-acetylglucosamine + NH4(+) ⇌ N-acetylmuramoyl-L-alanyl-D-isoglutaminyl-N-(β-D-asparaginyl)-L-lysyl-D-alanine-diphosphoundecaprenyl-N-acetylglucosamine + H2O  (intracellular)

210. MNXR62355_i, EC 2.4.1.129
   H(+) + a peptidoglycan dimer (tetrapeptide) + Undecaprenyl diphosphate ⇌ 2 N-acetylmuramoyl-L-alanyl-D-isoglutaminyl-N-(β-D-asparaginyl)-L-lysyl-D-alanine-diphosphoundecaprenyl-N-acetylglucosamine  (intracellular)

211. MNXR21404_i
   H(+) + N-acetylmuramoyl-L-alanyl-D-glutamyl-L-lysyl-D-alanine-diphosphoundecaprenyl-N-acetylglucosamine + NH4(+) ⇌ H(+) + N-acetylmuramoyl-L-alanyl-D-isoglutaminyl-L-lysyl-D-alanyl-diphosphoundecaprenyl-N-acetylglucosamine + H2O  (intracellular)

212. MNXR21403_i, EC 6.3.1.12
   H(+) + N-acetylmuramoyl-L-alanyl-D-isoglutaminyl-N-(β-D-asparatyl)-L-lysyl-D-alanine-diphosphoundecaprenyl-N-acetylglucosamine + ADP + phosphate ⇌ N-acetylmuramoyl-L-alanyl-D-isoglutaminyl-L-lysyl-D-alanyl-diphosphoundecaprenyl-N-acetylglucosamine + ATP + D-aspartate(1-)  (intracellular)

213. MNXR21398_i
   H(+) + H2O + undecaprenyldiphospho-N-acetyl-(N-acetylglucosaminyl)muramoyl-L-alanyl-D-isoglutaminyl-L-lysyl-D-alanyl-D-alanine ⇌ H(+) + undecaprenyldiphosphonato-N-acetyl-(N-acetylglucosaminyl)muramoyl-L-alanyl-gamma-D-glutamyl-L-lysyl-D-alanyl-D-alanine + NH4(+)  (intracellular)

214. MNXR37249_i, EC 3.5.4.8
   H2O + 4-aminoimidazole ⇌ 2 H(+) + NH4(+) + 4-imidazolone  (intracellular)

215. MNXR37275_i, EC 3.5.2.-
   H(+) + H2O + 4-imidazolone ⇌ N-formimidoylglycine zwitterion  (intracellular)

216. pyridoxal 5'-phosphate synthase (glutamine hydrolyzing) (MNXR57584_i), EC 4.3.3.6
   H(+) + pyridoxal 5'-phosphate + 4 H2O + phosphate ⇌ NH4(+) + D-glyceraldehyde 3-phosphate + D-ribose 5-phosphate  (intracellular)
   Genes: MetaCyc_GCA3_1393_MONOMER
   KEGG R10088

217. pyridoxal 5'-phosphate synthase (glutamine hydrolyzing) (MNXR59040_i), EC 4.3.3.6
   H(+) + pyridoxal 5'-phosphate + 3 H2O + L-glutamate + phosphate ⇌ L-glutamine zwitterion + D-glyceraldehyde 3-phosphate + D-ribose 5-phosphate  (intracellular)
   Genes: MetaCyc_GCA3_1393_MONOMER
   KEGG R10089

218. MNXR24226_i
   H(+) + NH4(+) ⇌ NH4(+)  (intracellular)

219. MNXR62931_i, EC 1.4.3.19
   H(+) + 2-iminoacetate + H2O ⇌ NH4(+) + glyoxylate  (intracellular)

220. MNXR61525_i, EC 2.4.1.129
   undecaprenyldiphosphonato-N-acetyl-(N-acetylglucosaminyl)muramoyl-L-alanyl-gamma-D-glutamyl-L-lysyl-D-alanyl-D-alanine + peptidoglycan ⇌ peptidoglycan + Undecaprenyl diphosphate  (intracellular)
   Genes: MetaCyc_GCA3_334_MONOMER

221. MNXR61806_i, EC 3.4.24.32, 3.5.1.28
   H2O + peptidoglycan ⇌ N-acetylmuramate + a peptide  (intracellular)
   Genes: MetaCyc_GCA3_1845_MONOMER

222. MNXR61754_i, EC 3.4.14.11
   H2O + protein polypeptide chain ⇌ a peptide + dipeptide  (intracellular)
   Genes: MetaCyc_GCA3_820_MONOMER

223. MNXR61746_i, EC 3.4.11.4
   H2O + tripeptide ⇌ an L-amino acid + dipeptide  (intracellular)
   Genes: MetaCyc_GCA3_933_MONOMER or MetaCyc_GCA3_934_MONOMER

224. MNXR36924_i, EC 3.4.13.21
   an L-amino acid + L-aspartate(1-) ⇌ a dipetide with aspartate at N-terminal + H2O  (intracellular)
   Genes: MetaCyc_GCA3_566_MONOMER

225. MNXR61741_i, EC 3.4.11.-, 3.4.11.13, 3.4.11.22, 3.4.11.23
   H2O + protein polypeptide chain ⇌ an L-amino acid + a peptide  (intracellular)
   Genes: MetaCyc_GCA3_261_MONOMER

226. MNXR61739_i, EC 3.4.11.1, 3.4.11.14, 3.4.11.16, 3.4.11.9, 3.4.16.5, 3.4.17.1, 3.4.17.18, 3.4.17.19
   H2O + a peptide ⇌ an L-amino acid + a peptide  (intracellular)
   Genes: MetaCyc_GCA3_261_MONOMER

227. MNXR36926_i, EC 3.4.13.9
   L-proline + an L-amino acid ⇌ a dipeptide with proline at carboxy terminal + H2O  (intracellular)
   Genes: MetaCyc_GCA3_1513_MONOMER

228. MNXR61767_i, EC 3.4.19.3, 3.4.19.6
   H2O + a 5-oxoprolyl-peptide ⇌ a peptide + 5-oxo-L-prolinate  (intracellular)
   Genes: MetaCyc_GCA3_780_MONOMER or MetaCyc_GCA3_1973_MONOMER

229. MNXR61742_i, EC 3.4.11.15, 3.4.11.20, 3.4.11.21, 3.4.11.3, 3.4.11.6, 3.4.18.1, 3.4.21.-, 3.4.21.1, 3.4.21.10, 3.4.21.100, 3.4.21.102, 3.4.21.103, 3.4.21.106, 3.4.21.107, 3.4.21.108, 3.4.21.109, 3.4.21.112, 3.4.21.117, 3.4.21.118, 3.4.21.12, 3.4.21.19, 3.4.21.2, 3.4.21.20, 3.4.21.25, 3.4.21.26, 3.4.21.3, 3.4.21.34, 3.4.21.35, 3.4.21.36, 3.4.21.37, 3.4.21.39, 3.4.21.4, 3.4.21.48, 3.4.21.49, 3.4.21.50, 3.4.21.53, 3.4.21.57, 3.4.21.59, 3.4.21.61, 3.4.21.62, 3.4.21.63, 3.4.21.64, 3.4.21.65, 3.4.21.66, 3.4.21.67, 3.4.21.70, 3.4.21.71, 3.4.21.76, 3.4.21.78, 3.4.21.79, 3.4.21.80, 3.4.21.81, 3.4.21.82, 3.4.21.90, 3.4.21.91, 3.4.21.92, 3.4.21.93, 3.4.21.94, 3.4.21.96, 3.4.21.97, 3.4.21.99, 3.4.22.1, 3.4.22.10, 3.4.22.15, 3.4.22.16, 3.4.22.2, 3.4.22.25, 3.4.22.27, 3.4.22.3, 3.4.22.30, 3.4.22.31, 3.4.22.32, 3.4.22.33, 3.4.22.34, 3.4.22.35, 3.4.22.37, 3.4.22.38, 3.4.22.39, 3.4.22.41, 3.4.22.42, 3.4.22.43, 3.4.22.44, 3.4.22.46, 3.4.22.47, 3.4.22.48, 3.4.22.50, 3.4.22.51, 3.4.22.52, 3.4.22.6, 3.4.22.67, 3.4.22.7, 3.4.22.8, 3.4.23.1, 3.4.23.12, 3.4.23.16, 3.4.23.18, 3.4.23.19, 3.4.23.2, 3.4.23.20, 3.4.23.21, 3.4.23.22, 3.4.23.23, 3.4.23.24, 3.4.23.25, 3.4.23.26, 3.4.23.28, 3.4.23.29, 3.4.23.3, 3.4.23.30, 3.4.23.31, 3.4.23.32, 3.4.23.34, 3.4.23.40, 3.4.23.41, 3.4.23.42, 3.4.23.44, 3.4.23.47, 3.4.23.49, 3.4.23.5, 3.4.24.1, 3.4.24.11, 3.4.24.12, 3.4.24.15, 3.4.24.17, 3.4.24.18, 3.4.24.20, 3.4.24.21, 3.4.24.22, 3.4.24.23, 3.4.24.24, 3.4.24.25, 3.4.24.26, 3.4.24.27, 3.4.24.28, 3.4.24.29, 3.4.24.30, 3.4.24.31, 3.4.24.33, 3.4.24.34, 3.4.24.35, 3.4.24.36, 3.4.24.37, 3.4.24.38, 3.4.24.39, 3.4.24.40, 3.4.24.41, 3.4.24.42, 3.4.24.43, 3.4.24.44, 3.4.24.45, 3.4.24.46, 3.4.24.47, 3.4.24.48, 3.4.24.49, 3.4.24.50, 3.4.24.51, 3.4.24.52, 3.4.24.53, 3.4.24.54, 3.4.24.6, 3.4.24.60, 3.4.24.61, 3.4.24.62, 3.4.24.63, 3.4.24.65, 3.4.24.66, 3.4.24.67, 3.4.24.69, 3.4.24.72, 3.4.24.73, 3.4.24.74, 3.4.24.78, 3.4.24.81, 3.4.24.83, 3.4.24.85, 3.4.25.1, 5.3.4.1
   protein polypeptide chain ⇌ a peptide  (intracellular)
   Genes: MetaCyc_GCA3_584_MONOMER or MetaCyc_GCA3_1366_MONOMER or MetaCyc_GCA3_1368_MONOMER or MetaCyc_GCA3_2185_MONOMER or MetaCyc_GCA3_678_MONOMER or MetaCyc_GCA3_1555_MONOMER

230. MNXR61786_i, EC 3.4.21.89
   H2O + a peptide with a leader sequence ⇌ a leader sequence + a peptide  (intracellular)
   Genes: MetaCyc_GCA3_369_MONOMER

231. MNXR61807_i, EC 3.4.24.-, 3.4.24.55, 3.4.24.76, 3.4.24.77
   H2O + protein polypeptide chain ⇌ a peptide  (intracellular)
   Genes: MetaCyc_GCA3_1366_MONOMER or MetaCyc_GCA3_1368_MONOMER

232. MNXR61783_i, EC 3.4.21.83, 3.4.24.16, 3.4.24.70
   oligopeptide ⇌ a peptide  (intracellular)
   Genes: MetaCyc_GCA3_1366_MONOMER or MetaCyc_GCA3_1368_MONOMER

233. MNXR61744_i, EC 3.4.11.18
   H2O + a protein with N-terminal methionine ⇌ L-methionine zwitterion + a peptide  (intracellular)
   Genes: MetaCyc_GCA3_1005_MONOMER

234. S-adenosyl-L-methionine:fluoride adenosyltransferase (MNXR8095_i), EC 2.5.1.63
   5'-deoxy-5'-fluoroadenosine + L-methionine zwitterion ⇌ S-adenosyl-L-methionine + fluoride  (intracellular)
   Genes: MetaCyc_GCA3_437_MONOMER
   KEGG R09637

235. MNXR19339_i, EC 2.1.1.100
   S-adenosyl-L-homocysteine + a protein c-terminal s-farnesyl-l-cysteine methyl ester ⇌ S-adenosyl-L-methionine + a protein c-terminal S-farnesyl-L-cysteine  (intracellular)
   Genes: MetaCyc_GCA3_2133_MONOMER

236. MNXR24845_i, EC 2.1.1.33
   S-adenosyl-L-homocysteine + N7-methylguanine46 in tRNA ⇌ guanine46 in tRNA + S-adenosyl-L-methionine  (intracellular)
   Genes: MetaCyc_GCA3_497_MONOMER

237. MNXR24277_i
   S-adenosyl-L-homocysteine + a methylated ribosomal protein L11 ⇌ S-adenosyl-L-methionine + a non-methylated ribosomal protein L11  (intracellular)
   Genes: MetaCyc_GCA3_1668_MONOMER or MetaCyc_GCA3_1669_MONOMER